A KEGG organism pathway
Organism: Helicobacter pylori UM066 (Prokaryotes > Bacteria > Campylobacterota > Helicobacter)
Derived from the reference map by orthology, which does not show that the pathway is active here.

[Reactions]
* Formamide => Ammonia. Formamide + H2O <=> Formate + Ammonia (R00524, EC 3.5.1.49). Catalysed by formamidase: amiF (K751_01425).
* L-Asparagine => L-Aspartate. L-Asparagine + H2O <=> L-Aspartate + Ammonia (R00485, EC 3.5.1.1). Catalysed by L-asparaginase: ansB (K751_04250).
* 3-Cyano-L-alanine => gamma-Glutamyl-beta-cyanoalanine. 3-Cyano-L-alanine + L-Glutamate <=> gamma-Glutamyl-beta-cyanoalanine + H2O (R03970, EC 2.3.2.2). Catalysed by gamma-glutamyltranspeptidase / glutathione hydrolase: K751_02045.
* 3-Aminopropiononitrile => gamma-Glutamyl-beta-aminopropiononitrile. 3-Aminopropiononitrile + L-Glutamate <=> gamma-Glutamyl-beta-aminopropiononitrile + H2O (R03971, EC 2.3.2.2). Catalysed by gamma-glutamyltranspeptidase / glutathione hydrolase: K751_02045.
* Glycine <=> L-Serine. 5,10-Methylenetetrahydrofolate + Glycine + H2O <=> Tetrahydrofolate + L-Serine (R00945, EC 2.1.2.1). Catalysed by glycine hydroxymethyltransferase: glyA (K751_06720).

Name of this pathway: Cyanoamino acid metabolism - Helicobacter pylori UM066
KEGG pathway hpyu00460
Class: Metabolism > Metabolism of other amino acids
